Inorganic Ion Transport and Metabolism in an organism or community that the file does not name
Subsystem of 240612_draft_model (AzizBenA/iABA974_SoF1_GEM), a genome-scale metabolic model of an organism or community that the file does not name. It holds 56 reactions and 61 genes.
The model file names no subsystems; reactions are grouped by the subsystem or pathway that their identifiers have in BiGG, VMH, KEGG or MetaCyc, so a group may be only a fragment of its pathway.

- Arsenate + 2 Reduced glutathione + 2 H+ => Arsenite + Oxidized glutathione + H2O in the cytosol. Arsenate reductase (EC 1.20.4.1), encoded by AAFOLC_03490 or AAFOLC_03810.
- Calcium [cytosol] + H+ [periplasm] => Calcium [periplasm] + H+ [cytosol]. Calcium (Ca+2) transport out via proton antiport (periplasm), encoded by AAFOLC_10955.
- ATP [cytosol] + Copper [cytosol] + H2O [cytosol] => ADP [cytosol] + Copper [periplasm] + H+ [cytosol] + Phosphate [cytosol]. Copper (Cu+2) ABC transporter (periplasm) (EC 3.6.3.4), encoded by AAFOLC_00825 or AAFOLC_21225.
- Reduced FMN + Methanesulfonate + O2 => Formaldehyde + FMN C17H19N4O9P + H2O + H+ + Sulfite in the cytosol. FMNH2-dependent monooxygenase (methanesulfonate) (EC 1.14.14.34, 1.14.14.5), no gene assigned.
- ATP [cytosol] + Fe(III)dicitrate [periplasm] + H2O [cytosol] => ADP [cytosol] + 2 Citrate [cytosol] + Iron (Fe3+) [cytosol] + H+ [cytosol] + Phosphate [cytosol]. Iron transport from ferric-dicitrate via ABC system (periplasm), no gene assigned.
- ATP [cytosol] + Fe-enterobactin [periplasm] + H2O [cytosol] => ADP [cytosol] + Fe-enterobactin [cytosol] + H+ [cytosol] + Phosphate [cytosol]. Fe-enterobactin transport via ABC system (periplasm) (EC 3.6.3.34), no gene assigned.
- 2 Fe-enterobactin + Reduced riboflavin => 2 Enterochelin + 2 Fe2+ + 2 H+ + Riboflavin C17H20N4O6 in the cytosol. Fe-enterobactin reduction (Fe(III)-unloading), no gene assigned.
- Fe2+ [cytosol] + H+ [periplasm] => Fe2+ [periplasm] + H+ [cytosol]. Iron (Fe+2) transport out via proton antiport (periplasm), encoded by AAFOLC_04330.
- ATP [cytosol] + Fe2+ [periplasm] + H2O [cytosol] => ADP [cytosol] + Fe2+ [cytosol] + H+ [cytosol] + Phosphate [cytosol]. Iron (II) transport via ABC system (periplasm), encoded by AAFOLC_02075 and AAFOLC_02080 and AAFOLC_02085 and AAFOLC_02090.
- 4 Fe2+ + 4 H+ + O2 => 4 Iron (Fe3+) + 2 H2O in the cytosol. Ferroxidase (EC 1.16.3.1), encoded by AAFOLC_05550.
- Fe2+ [periplasm] + H+ [periplasm] => Fe2+ [cytosol] + H+ [cytosol]. Iron (II) transport in via proton symport (periplasm), encoded by AAFOLC_04380.
- 4 Fe2+ + 4 H+ + O2 => 4 Iron (Fe3+) + 2 H2O in the periplasm. Ferroxidase (EC 1.16.3.1), encoded by AAFOLC_14520.
- ATP [cytosol] + Iron (Fe3+) [periplasm] + H2O [cytosol] => ADP [cytosol] + Iron (Fe3+) [cytosol] + H+ [cytosol] + Phosphate [cytosol]. Iron (III) transport via ABC system (periplasm to cytoplasm) (EC 3.6.3.30), encoded by AAFOLC_15655 or (AAFOLC_14510 and AAFOLC_15655) or (AAFOLC_14510 and AAFOLC_14515 and AAFOLC_15655).
- Enterochelin [periplasm] + H+ [periplasm] => Enterochelin [extracellular space] + H+ [cytosol]. Enterochelin transport (secretion periplasm), no gene assigned.
- ATP [cytosol] + H2O [cytosol] + Mercury charged 2 [cytosol] => ADP [cytosol] + H+ [cytosol] + Mercury charged 2 [periplasm] + Phosphate [cytosol]. Mercury (Hg+2) ABC transporter (periplasm), encoded by AAFOLC_00825.
- H+ [periplasm] + Mercury charged 2 [cytosol] => H+ [cytosol] + Mercury charged 2 [periplasm]. Mercury (Hg+2) transport out via proton antiport (periplasm), encoded by AAFOLC_04330.
- Magnesium [periplasm] => Magnesium [cytosol]. Magnesium (+2) transport in via diffusion, encoded by AAFOLC_09525 or AAFOLC_16170.
- ATP [cytosol] + H2O [cytosol] + Magnesium [periplasm] => ADP [cytosol] + H+ [cytosol] + Magnesium [cytosol] + Phosphate [cytosol]. Magnesium (Mg+2) ABC transporter (ubtake, periplasm) (EC 3.6.3.2), encoded by AAFOLC_10735 or (AAFOLC_00625 and AAFOLC_17185).
- ATP [cytosol] + H2O [cytosol] + Molybdate [periplasm] => ADP [cytosol] + H+ [cytosol] + Molybdate [cytosol] + Phosphate [cytosol]. Molybdate transport via ABC system (periplasm) (EC 3.6.3.29), encoded by AAFOLC_07500 or AAFOLC_09745 or AAFOLC_18160 or AAFOLC_18175 or (AAFOLC_07500 and AAFOLC_18160) or (AAFOLC_09745 and AAFOLC_09750 and AAFOLC_09755) or (AAFOLC_18160 and AAFOLC_18165 and AAFOLC_18170 and AAFOLC_18175).
- 2 H+ [periplasm] + Sodium [cytosol] => 2 H+ [cytosol] + Sodium [periplasm]. Sodium proton antiporter (H:NA is 2) (periplasm), encoded by AAFOLC_20700.
- H+ [periplasm] + Sodium [cytosol] => H+ [cytosol] + Sodium [periplasm]. Sodium transport out via proton antiport (cytoplasm to periplasm), encoded by AAFOLC_00740 or AAFOLC_10955.
- Ammonium [periplasm] <=> Ammonium [cytosol]. Ammonia reversible transport (periplasm), encoded by AAFOLC_00880 (can also be spontaneous).
- O2 [periplasm] <=> O2 [cytosol]. O2 transport via diffusion (periplasm), spontaneous (no gene).
- ATP [cytosol] + H2O [cytosol] + Phosphate [periplasm] => ADP [cytosol] + H+ [cytosol] + 2 Phosphate [cytosol]. Phosphate transport via ABC system (uptake, periplasm) (EC 3.6.3.27), encoded by AAFOLC_16485 or (AAFOLC_05170 and AAFOLC_05180 and AAFOLC_05185) or (AAFOLC_05170 and AAFOLC_05175 and AAFOLC_05180 and AAFOLC_05185).
- ATP [cytosol] + H2O [cytosol] + Salmochelin-S4-Fe-III [periplasm] => ADP [cytosol] + H+ [cytosol] + Phosphate [cytosol] + Salmochelin-S4-Fe-III [cytosol]. Salmochelin S4 Fe III transport via ABC system periplasm, no gene assigned.
- Flavin adenine dinucleotide reduced + 2 Salmochelin-S4-Fe-III => Flavin adenine dinucleotide oxidized + 2 Fe2+ + 4 H+ + 2 Salmochelin-S4 in the cytosol. Salmochelin S4 Fe III reduction Fe III unloading, no gene assigned.
- H+ [periplasm] + Salmochelin-S4 [periplasm] => H+ [cytosol] + Salmochelin-S4 [extracellular space]. Salmochelin S4 transport secretion periplasm, no gene assigned.
- ATP [cytosol] + H2O [cytosol] + Selenate [periplasm] => ADP [cytosol] + H+ [cytosol] + Phosphate [cytosol] + Selenate [cytosol]. Selenatenate transport via ABC system (periplasm), encoded by AAFOLC_18160 or (AAFOLC_11255 and AAFOLC_13370) or (AAFOLC_18165 and AAFOLC_18175) or (AAFOLC_01820 and AAFOLC_19670 and AAFOLC_19675).
- 2 H+ [periplasm] + Selenate [periplasm] => 2 H+ [cytosol] + Selenate [cytosol]. Selenate transport via proton symport (periplasm), encoded by AAFOLC_07500.
- ATP [cytosol] + H2O [cytosol] + Selenite [periplasm] => ADP [cytosol] + H+ [cytosol] + Phosphate [cytosol] + Selenite [cytosol]. Selenite ABC transporter (periplasm), encoded by AAFOLC_18160.
- H+ [periplasm] + Selenite [periplasm] => H+ [cytosol] + Selenite [cytosol]. Selenite transport via proton symport (periplasm), encoded by AAFOLC_07500.
- H+ [periplasm] + Sulfate [periplasm] => H+ [cytosol] + Sulfate [cytosol]. Sulfate transport in via proton symport (periplasm to cytoplasm), encoded by AAFOLC_09845.
- ATP [cytosol] + H2O [cytosol] + Sulfate [periplasm] => ADP [cytosol] + H+ [cytosol] + Phosphate [cytosol] + Sulfate [cytosol]. Sulfate transport via ABC system (periplasm) (EC 3.6.3.25), encoded by AAFOLC_02605 or AAFOLC_07500 or AAFOLC_18160 or AAFOLC_18175 or (AAFOLC_07500 and AAFOLC_18160) or (AAFOLC_18165 and AAFOLC_18175) or (AAFOLC_09745 and AAFOLC_09750 and AAFOLC_09755) or (AAFOLC_18160 and AAFOLC_18165 and AAFOLC_18170 and AAFOLC_18175).
- ATP [cytosol] + H2O [cytosol] + Thiosulfate [periplasm] => ADP [cytosol] + H+ [cytosol] + Phosphate [cytosol] + Thiosulfate [cytosol]. Thiosulfate transport via ABC system (periplasm) (EC 3.6.3.25), encoded by AAFOLC_07500 or AAFOLC_18160 or AAFOLC_18175 or (AAFOLC_07500 and AAFOLC_18160) or (AAFOLC_18165 and AAFOLC_18175) or (AAFOLC_18160 and AAFOLC_18165 and AAFOLC_18170 and AAFOLC_18175).
- ATP [cytosol] + Cadmium [cytosol] + H2O [cytosol] => ADP [cytosol] + Cadmium [periplasm] + H+ [cytosol] + Phosphate [cytosol]. Cadmium (Cd+2) ABC transporter (periplasm) (EC 3.6.3.3, 3.6.3.46), encoded by AAFOLC_00825.
- Cadmium [periplasm] => Cadmium [cytosol]. Cadmium (+2) transport in via permease (no H+), no gene assigned.
- Cadmium [cytosol] + H+ [periplasm] => Cadmium [periplasm] + H+ [cytosol]. Cadmium (Cd+2) transport out via proton antiport (periplasm), encoded by AAFOLC_04330 or AAFOLC_10860.
- 2 Chloride [cytosol] + H+ [periplasm] => 2 Chloride [periplasm] + H+ [cytosol]. Chloride transport out via proton antiport (2:1) (periplasm), encoded by AAFOLC_07380.
- Chloride [periplasm] => Chloride [cytosol]. Chloride ion transport in via diffusion (periplasm), no gene assigned.
- ATP [cytosol] + Co2+ [cytosol] + H2O [cytosol] => ADP [cytosol] + Co2+ [periplasm] + H+ [cytosol] + Phosphate [cytosol]. Cobalt (Co+2) ABC transporter (periplasm), encoded by AAFOLC_00825 or (AAFOLC_00780 and AAFOLC_17405).
- Co2+ [periplasm] => Co2+ [cytosol]. Cobalt transport in via permease (no H+), encoded by AAFOLC_09525.
- Co2+ [cytosol] + H+ [periplasm] => Co2+ [periplasm] + H+ [cytosol]. Cobalt (Co+2) transport out via proton antiport (periplasm), encoded by AAFOLC_04330 or AAFOLC_10860.
- ATP [cytosol] + Co2+ [periplasm] + H2O [cytosol] => ADP [cytosol] + Co2+ [cytosol] + H+ [cytosol] + Phosphate [cytosol]. Cobalt II transport via ABC system periplasm I, encoded by AAFOLC_00780 or (AAFOLC_00780 and AAFOLC_17405).
- ATP [cytosol] + H2O [cytosol] + Potassium [periplasm] => ADP [cytosol] + H+ [cytosol] + Potassium [cytosol] + Phosphate [cytosol]. Potassium ABC transporter (periplasm) (EC 3.6.3.10, 3.6.3.12), encoded by AAFOLC_19080 or (AAFOLC_19090 and AAFOLC_19095) or (AAFOLC_19085 and AAFOLC_19090 and AAFOLC_19095).
- H+ [periplasm] + Potassium [cytosol] => H+ [cytosol] + Potassium [periplasm]. Potassium transport out via proton antiport (periplasm), encoded by AAFOLC_00665 or AAFOLC_00740 or AAFOLC_10955 or AAFOLC_12935 or AAFOLC_13150 or AAFOLC_16710.
- H+ [periplasm] + Potassium [periplasm] => H+ [cytosol] + Potassium [cytosol]. Potassium transport in via proton symport (periplasm), encoded by AAFOLC_05870 or AAFOLC_15050 or (AAFOLC_15050 and AAFOLC_21205).
- H+ [periplasm] + Manganese [cytosol] => H+ [cytosol] + Manganese [periplasm]. Manganese (Mn+2) transport out via proton antiport (periplasm), encoded by AAFOLC_04330 or AAFOLC_10860.
- ATP [cytosol] + H2O [cytosol] + Manganese [periplasm] => ADP [cytosol] + H+ [cytosol] + Manganese [cytosol] + Phosphate [cytosol]. Manganese Mn2 transport via ABC system periplasm (EC 3.6.3.35), encoded by (AAFOLC_10995 and AAFOLC_11005) or (AAFOLC_02075 and AAFOLC_02080 and AAFOLC_02085) or (AAFOLC_02075 and AAFOLC_02080 and AAFOLC_02085 and AAFOLC_02090).
- ATP [cytosol] + H2O [cytosol] + Nickel [cytosol] => ADP [cytosol] + H+ [cytosol] + Nickel [periplasm] + Phosphate [cytosol]. Nickle (Ni+2) ABC transporter (periplasm) (EC 3.6.3.24), encoded by AAFOLC_00825.
- Nickel [periplasm] => Nickel [cytosol]. Nickel (+2) transport in via permease (no H+), encoded by AAFOLC_09525.
- H+ [periplasm] + Nickel [cytosol] => H+ [cytosol] + Nickel [periplasm]. Nickle (Ni+2) transport out via proton antiport (periplasm), encoded by AAFOLC_04330 or AAFOLC_10860.
- ATP [cytosol] + H2O [cytosol] + Nickel [periplasm] => ADP [cytosol] + H+ [cytosol] + Nickel [cytosol] + Phosphate [cytosol]. Nickel transport via ABC system (uptake, periplasm) (EC 3.6.3.24), encoded by AAFOLC_17405 or (AAFOLC_00780 and AAFOLC_17405).
- ATP [cytosol] + H2O [cytosol] + Zinc [cytosol] => ADP [cytosol] + H+ [cytosol] + Phosphate [cytosol] + Zinc [periplasm]. Zinc (Zn+2) ABC transporter, efflux (periplasm) (EC 3.6.3.5), encoded by AAFOLC_00825.
- Zinc [periplasm] => Zinc [cytosol]. Zinc transport in via permease (no H+), no gene assigned.
- H+ [periplasm] + Zinc [cytosol] => H+ [cytosol] + Zinc [periplasm]. Zinc (Zn+2) transport out via proton antiport (periplasm), encoded by AAFOLC_04330 or AAFOLC_10860.
Boundary reactions, extracellular space, both ways: Selenite.